One subsystem of Model Exported from COBRA Toolbox (emilpaulitz/PCM), a genome-scale metabolic model of an organism or community that the file does not name: 3 reactions and 7 genes.

1. APS reductase, EC 1.8.4.9
   2 Glutathione + Adenosine 5-phosphosulfate -> Adenosine 5-monophosphate + 2 H+, proton + Sulfite + Glutathione disulfide  (chloroplast)
   Genes: ATTsu_0_1G55180 or ATTsu_0_4G14820 or ATTsu_0_4G29270
   Rhea 14141, 14142; KEGG R05717; MetaNetX MNXR188165

2. ATP sulfurylase, EC 2.7.7.4
   Adenosine 5-triphosphate + Sulfate + H+, proton -> Diphosphate, Pyrophosphate + Adenosine 5-phosphosulfate  (chloroplast)
   Genes: ATTsu_0_3G32160 or ATTsu_0_4G21970 or ATTsu_0_5G43160
   Rhea 18133, 18134; KEGG R00529; MetaNetX MNXR188820

3. SO3 reductase, EC 1.8.7.1
   7 H+, proton + Sulfite + 6 Reduced ferredoxin -> 3 H2O, water + 6 Oxidized ferredoxin + Hydrosulfide  (chloroplast)
   Genes: ATTsu_0_5G13470
   KEGG R00859; MetaNetX MNXR104653

Genes: ATTsu_0_1G55180, ATTsu_0_4G14820, ATTsu_0_4G29270, ATTsu_0_3G32160, ATTsu_0_4G21970, ATTsu_0_5G43160, ATTsu_0_5G13470

Subsystem: sulfur assimilation